Taurine and hypotaurine metabolism in Legionella pneumophila subsp. pneumophila ATCC 43290
Subsystem of Path2Models BMID000000141784, a genome-scale metabolic model of Legionella pneumophila subsp. pneumophila ATCC 43290. It holds 5 reactions and 7 genes.
The model assigns no subsystems; reactions are grouped by the KEGG pathway of their KEGG reaction, so a group may be only a fragment of its pathway. Arrows are two-way because the pipeline did not curate directions.

- H2O + L-alanine zwitterion + NAD(+) <=> H(+) + NADH(2-) + NH4(+) + pyruvate in the intracellular. L-Alanine:NAD+ oxidoreductase (deaminating) (EC 1.4.1.1), encoded by lp12_0946.
- H2O + NAD(+) + L-glutamate <=> H(+) + NADH(2-) + NH4(+) + 2-oxoglutarate in the intracellular. L-glutamate:NAD+ oxidoreductase (deaminating) (EC 1.4.1.2, 1.4.1.3, 1.4.1.4), encoded by lp12_0249 or lp12_1519 or lp12_0071.
- CoA + acetyl phosphate(2-) <=> acetyl-CoA(4-) + phosphate in the intracellular. acetyl-CoA:phosphate acetyltransferase (EC 2.3.1.8), encoded by lp12_2253.
- taurine + (5-L-Glutamyl)-peptide <=> a peptide + 5-Glutamyl-taurine in the intracellular. (5-L-glutamyl)-peptide:taurine 5-glutamyltransferase (EC 2.3.2.2), encoded by lp12_0554.
- acetyl phosphate(2-) + ADP <=> acetate + ATP in the intracellular. ATP:acetate phosphotransferase (EC 2.7.2.1, 2.7.2.15), encoded by lp12_2254.

Genes: lp12_0946, lp12_0249, lp12_1519, lp12_0071, lp12_2253, lp12_0554, lp12_2254